Cardiolipin Biosynthesis CL(8:0/i-12:0/16:0/i-20:0) (PW442994)

Organism: Mus musculus
Category: Metabolic
Propagated by homology from PW380195

Reactions among these elements:
1. Dihydroxyacetone phosphate + NADH => Glycerol 3-phosphate + NAD; catalyst: Glycerol-3-phosphate dehydrogenase [NAD(+)], cytoplasmic (Gpd1)
2. Octanoyl-CoA + Glycerol 3-phosphate => Coenzyme A + LysoPA(8:0/0:0); catalyst: Glycerol-3-phosphate acyltransferase (Gpam)
3. LysoPA(8:0/0:0) + Isododecanoyl-CoA => Coenzyme A + PA(8:0/i-12:0); catalyst: 1-Acyl-sn-glycerol-3-phosphate acyltransferase epsilon

Proteins:
Glycerol-3-phosphate dehydrogenase [NAD(+)], cytoplasmic (Gpd1, P13707); Glycerol-3-phosphate dehydrogenase [NAD(+)], cytoplasmic (Gpd1, Q5DTS5); 1-Acyl-sn-glycerol-3-phosphate acyltransferase epsilon (Agpat5, Q9D1E8); 1-acyl-sn-glycerol-3-phosphate acyltransferase epsilon (Agpat5, Q8CGN6); Phosphatidate cytidylyltransferase 2 (Cds2, Q99L43); Phosphatidate cytidylyltransferase 2 (Cds2, Q6NSU1); CDP-diacylglycerol--glycerol-3-phosphate 3-phosphatidyltransferase, mitochondrial (Pgs1, Q8BHF7); CDP-diacylglycerol--glycerol-3-phosphate 3-phosphatidyltransferase, mitochondrial (Pgs1, Q8R4R7); Phosphatidylglycerophosphatase and protein-tyrosine phosphatase 1 (Ptpmt1, Q66GT5); Phosphatidylglycerophosphatase and protein-tyrosine phosphatase 1 (Ptpmt1, Q9D622); Glycerol-3-phosphate acyltransferase; Cardiolipin synthase

Genes in the diagram:
Gpam, Crls1

Metabolites:
Coenzyme A; Cytidine monophosphate; Cytidine triphosphate; Dihydroxyacetone phosphate; Glycerol 3-phosphate; Hydrogen Ion; Isododecanoyl-CoA; LysoPA(8:0/0:0); NAD; NADH; Octanoyl-CoA; PA(8:0/i-12:0); PG(16:0/16:0); Phosphate; Pyrophosphate; Water

Summary:
Cardiolipin (CL) is an important component of the inner mitochondrial membrane where it constitutes about 20% of the total lipid composition. It is essential for the optimal function of numerous enzymes that are involved in mitochondrial energy metabolism (Wikipedia). Cardiolipin biosynthesis occurs mainly in the mitochondria, but there also exists an alternative synthesis route for CDP-diacylglycerol that takes place in the endoplasmic reticulum. This second route may supplement this pathway. All membrane-localized enzymes are coloured dark green in the image. First, dihydroxyacetone phosphate (or glycerone phosphate) from glycolysis is used by the cytosolic enzyme glycerol-3-phosphate dehydrogenase [NAD(+)] to synthesize sn-glycerol 3-phosphate. Second, the mitochondrial outer membrane enzyme glycerol-3-phosphate acyltransferase esterifies an acyl-group to the sn-1 position of sn-glycerol 3-phosphate to form 1-acyl-sn-glycerol 3-phosphate (lysophosphatidic acid or LPA). Third, the enzyme 1-acyl-sn-glycerol-3-phosphate acyltransferase converts LPA into phosphatidic acid (PA or 1,2-diacyl-sn-glycerol 3-phosphate) by esterifying an acyl-group to the sn-2 position of the glycerol backbone. PA is then transferred to the inner mitochondrial membrane to continue cardiolipin synthesis. Fourth, magnesium-dependent phosphatidate cytidylyltransferase catalyzes the conversion of PA into CDP-diacylglycerol. Fifth, CDP-diacylglycerol--glycerol-3-phosphate 3-phosphatidyltransferase synthesizes phosphatidylglycerophosphate (PGP). Sixth, phosphatidylglycerophosphatase and protein-tyrosine phosphatase dephosphorylates PGP to form phosphatidylglycerol (PG). Last, cardiolipin synthase catalyzes the synthesis of cardiolipin by transferring a phosphatidyl group from a second CDP-diacylglycerol to PG. It requires a divalent metal cation cofactor.